A KEGG organism pathway
Organism: Mycobacterium avium subsp. paratuberculosis E93 (Prokaryotes > Bacteria > Actinomycetota > Mycobacterium) (part 2 of 3)
Derived from the reference map by orthology, which does not show that the pathway is active here.

Reaction sequence 20 (genes listed for only part of it):
2) Anthranilate <=> N-(5-Phospho-D-ribosyl)anthranilate. Reaction R01073. No gene is listed for this step.
3) N-(5-Phospho-D-ribosyl)anthranilate <=> 1-(2-Carboxyphenylamino)-1-deoxy-D-ribulose 5-phosphate (R03509, EC 5.3.1.24). Catalysed by phosphoribosyl isomerase A: RE97_12705.
4) 1-(2-Carboxyphenylamino)-1-deoxy-D-ribulose 5-phosphate <=> Indoleglycerol phosphate. 1-(2-Carboxyphenylamino)-1-deoxy-D-ribulose 5-phosphate <=> Indoleglycerol phosphate + CO2 + H2O (R03508, EC 4.1.1.48). Catalysed by indole-3-glycerol phosphate synthase: RE97_12665.
5) Indoleglycerol phosphate <=> L-Tryptophan. L-Serine + Indoleglycerol phosphate <=> L-Tryptophan + D-Glyceraldehyde 3-phosphate + H2O (R02722, EC 4.2.1.20). Catalysed by tryptophan synthase alpha chain: RE97_12655; tryptophan synthase beta chain: RE97_12660.

Reaction sequence 21 (genes listed for only part of it):
1) D-Glucose 1-phosphate <=> ADP-glucose. ATP + D-Glucose 1-phosphate <=> Diphosphate + ADP-glucose (R00948, EC 2.7.7.27). Catalysed by glucose-1-phosphate adenylyltransferase: RE97_06210.
2) ADP-glucose <=> Amylose. Reaction R02421. No gene is listed for this step.
3) Amylose <=> Starch (R02110, EC 2.4.1.18). Catalysed by 1,4-alpha-glucan branching enzyme: RE97_06885; 1,4-alpha-glucan branching enzyme: RE97_03600.
4) Starch <=> Maltodextrin. Starch + n H2O <=> (n+1) Maltodextrin (R11261, EC 3.2.1.68). Catalysed by isoamylase: RE97_02535, RE97_12845.
5) Maltodextrin <=> 1-alpha-D-[(1->4)-alpha-D-Glucosyl](n-1)-alpha-D-glucopyranoside (R01824, EC 5.4.99.15). Catalysed by (1->4)-alpha-D-glucan 1-alpha-D-glucosylmutase: RE97_12850.
6) 1-alpha-D-[(1->4)-alpha-D-Glucosyl](n-1)-alpha-D-glucopyranoside <=> alpha,alpha-Trehalose. 1-alpha-D-[(1->4)-alpha-D-Glucosyl](n-1)-alpha-D-glucopyranoside + H2O <=> alpha,alpha-Trehalose + Maltodextrin (R11256, EC 3.2.1.141). Catalysed by maltooligosyltrehalose trehalohydrolase: RE97_12855.

Reaction sequence 22:
1) Chorismate <=> Prephenate (R01715, EC 5.4.99.5). Catalysed by chorismate mutase: RE97_11105, RE97_14760.
2) Prephenate <=> Phenylpyruvate. Prephenate <=> Phenylpyruvate + H2O + CO2 (R01373, EC 4.2.1.51). Catalysed by prephenate dehydratase: RE97_18330.
3) Phenylpyruvate <=> L-Phenylalanine. L-Phenylalanine + 2-Oxoglutarate <=> Phenylpyruvate + L-Glutamate (R00694, EC 2.6.1.9). Catalysed by histidinol-phosphate aminotransferase: RE97_12720, RE97_18020, RE97_21590.

Further reactions:
- Obtusifoliol <=> 4alpha-Methyl-5alpha-ergosta-8,14,24(28)-trien-3beta-ol. Obtusifoliol + 3 [Reduced NADPH---hemoprotein reductase] + 3 Oxygen <=> 4alpha-Methyl-5alpha-ergosta-8,14,24(28)-trien-3beta-ol + Formate + 3 [Oxidized NADPH---hemoprotein reductase] + 4 H2O (R05731, EC 1.14.14.154). Catalysed by sterol 14alpha-demethylase: RE97_16245.
- Lanosterol <=> 4,4-Dimethyl-5alpha-cholesta-8,14,24-trien-3beta-ol. Lanosterol + 3 [Reduced NADPH---hemoprotein reductase] + 3 Oxygen <=> 4,4-Dimethyl-5alpha-cholesta-8,14,24-trien-3beta-ol + Formate + 3 [Oxidized NADPH---hemoprotein reductase] + 4 H2O (R05640, EC 1.14.14.154). Catalysed by sterol 14alpha-demethylase: RE97_16245.
- OPC8-CoA <=> trans-2-Enoyl-OPC8-CoA. OPC8-CoA + FAD <=> trans-2-Enoyl-OPC8-CoA + FADH2 (R07888, EC 1.3.3.6). Catalysed by acyl-CoA oxidase: RE97_08610.
- 3-Oxo-OPC8-CoA <=> OPC6-CoA. OPC6-CoA + Acetyl-CoA <=> CoA + 3-Oxo-OPC8-CoA (R07891, EC 2.3.1.16). Catalysed by acetyl-CoA acyltransferase: RE97_02150, RE97_04475, RE97_05810, RE97_08825, RE97_15585, RE97_15780.
- OPC6-CoA <=> trans-2-Enoyl-OPC6-CoA. OPC6-CoA + FAD <=> trans-2-Enoyl-OPC6-CoA + FADH2 (R07892, EC 1.3.3.6). Catalysed by acyl-CoA oxidase: RE97_08610.
- 3-Oxo-OPC6-CoA <=> OPC4-CoA. OPC4-CoA + Acetyl-CoA <=> CoA + 3-Oxo-OPC6-CoA (R07895, EC 2.3.1.16). Catalysed by acetyl-CoA acyltransferase: RE97_02150, RE97_04475, RE97_05810, RE97_08825, RE97_15585, RE97_15780.
- OPC4-CoA <=> trans-2-Enoyl-OPC4-CoA. OPC4-CoA + FAD <=> trans-2-Enoyl-OPC4-CoA + FADH2 (R07896, EC 1.3.3.6). Catalysed by acyl-CoA oxidase: RE97_08610.
- 3-Oxo-OPC4-CoA <=> (+)-7-Isojasmonic acid CoA. (+)-7-Isojasmonic acid CoA + Acetyl-CoA <=> CoA + 3-Oxo-OPC4-CoA (R07899, EC 2.3.1.16). Catalysed by acetyl-CoA acyltransferase: RE97_02150, RE97_04475, RE97_05810, RE97_08825, RE97_15585, RE97_15780.
- Acetyl-CoA <=> Acetoacetyl-CoA. 2 Acetyl-CoA <=> CoA + Acetoacetyl-CoA (R00238, EC 2.3.1.16, 2.3.1.9). Catalysed by acetyl-CoA C-acetyltransferase: RE97_00375, RE97_06875, RE97_07020, RE97_07135, RE97_10565, RE97_11260, RE97_14730, RE97_15250, RE97_16525, RE97_16630, RE97_16685; acetyl-CoA acyltransferase: RE97_02150, RE97_04475, RE97_05810, RE97_08825, RE97_15585, RE97_15780.
- trans-Anhydromevalonate 5-phosphate <=> Isopentenyl phosphate. trans-Anhydromevalonate 5-phosphate <=> Isopentenyl phosphate + CO2 (R12895, EC 4.1.1.126). Catalysed by flavin prenyltransferase: RE97_10975.
- 2-Phosphoglycolate <=> Glycolate. 2-Phosphoglycolate + H2O <=> Glycolate + Orthophosphate (R01334, EC 3.1.3.18). Catalysed by phosphoglycolate phosphatase: RE97_09210.
- Glycolate + Oxygen <=> Glyoxylate + Hydrogen peroxide (R00475, EC 1.1.3.15). Catalysed by glycolate dehydrogenase FAD-linked subunit: RE97_06455.
- Hydrogen peroxide <=> Oxygen. 2 Hydrogen peroxide <=> Oxygen + 2 H2O (R00009, EC 1.11.1.6). Catalysed by catalase: RE97_00425, RE97_00430, katE (RE97_02685), RE97_05310, RE97_10505.
- Glycine <=> L-Serine. 5,10-Methylenetetrahydrofolate + Glycine + H2O <=> Tetrahydrofolate + L-Serine (R00945, EC 2.1.2.1). Catalysed by glycine hydroxymethyltransferase: RE97_05545.
- Glycine <=> Ammonia. Glycine + Tetrahydrofolate + NAD+ <=> 5,10-Methylenetetrahydrofolate + Ammonia + CO2 + NADH + H+ (R01221, EC 1.4.1.27). Catalysed by glycine cleavage system P protein (glycine dehydrogenase): RE97_11420; dihydrolipoyl dehydrogenase: RE97_20280; glycine cleavage system T protein (aminomethyltransferase): RE97_09380; glycine cleavage system H protein: RE97_11445.
- 4-Hydroxy-3-polyprenylbenzoate <=> 2-Polyprenylphenol. 2-Polyprenylphenol + CO2 <=> 4-Hydroxy-3-polyprenylbenzoate (R04985, EC 4.1.1.98). Catalysed by flavin prenyltransferase: RE97_10975.
- 2-Methoxy-6-all-trans-polyprenyl-1,4-benzoquinol <=> 5-Methoxy-2-methyl-3-(all-trans-polyprenyl)benzene-1,4-diol. S-Adenosyl-L-methionine + 2-Methoxy-6-all-trans-polyprenyl-1,4-benzoquinol <=> S-Adenosyl-L-homocysteine + 5-Methoxy-2-methyl-3-(all-trans-polyprenyl)benzene-1,4-diol (R09737, EC 2.1.1.201). Catalysed by demethylmenaquinone methyltransferase / 2-methoxy-6-polyprenyl-1,4-benzoquinol methylase: RE97_20775.
- D-Fructose 6-phosphate <=> D-Mannose 6-phosphate. D-Mannose 6-phosphate <=> D-Fructose 6-phosphate (R00772, EC 5.3.1.8). Catalysed by mannose-6-phosphate isomerase: RE97_01990.
- D-Mannose 6-phosphate <=> D-Mannose 1-phosphate (R01818, EC 5.4.2.8). Catalysed by phosphomannomutase: RE97_01675, manB (RE97_01980).
- D-Mannose 1-phosphate <=> GDP-mannose. GTP + D-Mannose 1-phosphate <=> Diphosphate + GDP-mannose (R00885, EC 2.7.7.13). Catalysed by mannose-1-phosphate guanylyltransferase: RE97_01940.
- L-Galactose <=> L-Galactono-1,4-lactone. L-Galactose + NAD+ <=> L-Galactono-1,4-lactone + NADH + H+ (R07675, EC 1.1.1.122). Catalysed by D-threo-aldose 1-dehydrogenase: RE97_14445.
- Anthraniloyl-CoA <=> 2-Methylquinolin-4-ol. Anthraniloyl-CoA + 2 Malonyl-CoA <=> 2-Methylquinolin-4-ol + 3 CO2 + 3 CoA (R12049, EC 2.3.1.-). Catalysed by acyl carrier protein: RE97_09140, RE97_11370, RE97_19160.
- Indoleglycerol phosphate <=> Indole. Indoleglycerol phosphate <=> Indole + D-Glyceraldehyde 3-phosphate (R02340, EC 4.2.1.20). Catalysed by tryptophan synthase alpha chain: RE97_12655; tryptophan synthase beta chain: RE97_12660.
- L-Methionine <=> S-Adenosyl-L-methionine. Orthophosphate + Diphosphate + S-Adenosyl-L-methionine <=> ATP + L-Methionine + H2O (R00177, EC 2.5.1.6). Catalysed by S-adenosylmethionine synthetase: RE97_13550.
- L-4-Hydroxyphenylglycine + L-Arginine + L-Serine <=> Nocardicin G. 5 ATP + 3 L-4-Hydroxyphenylglycine + L-Arginine + L-Serine + H2O <=> 5 AMP + 5 Diphosphate + Nocardicin G + L-4-Hydroxyphenylglycyl-L-arginine (R10880). Catalysed by MbtH protein: RE97_08255, RE97_09780.
- Fe-coproporphyrin III <=> Heme. Fe-coproporphyrin III + 2 Hydrogen peroxide <=> Heme + 2 CO2 + 4 H2O (R11522, EC 1.3.98.5). Catalysed by hydrogen peroxide-dependent heme synthase: RE97_04990.
- L-Arogenate <=> L-Phenylalanine. L-Arogenate <=> L-Phenylalanine + H2O + CO2 (R00691, EC 4.2.1.51). Catalysed by prephenate dehydratase: RE97_18330.
- Lanosterol <=> 4,4-Dimethyl-5alpha-cholesta-8,14,24-trien-3beta-ol. Lanosterol + 6 Reduced ferredoxin + 6 H+ + 3 Oxygen <=> 4,4-Dimethyl-5alpha-cholesta-8,14,24-trien-3beta-ol + Formate + 6 Oxidized ferredoxin + 4 H2O (R12323, EC 1.14.15.36). Catalysed by sterol 14alpha-demethylase: RE97_16245.
- Acyl-carrier protein + Malonyl-CoA <=> Malonyl-[acyl-carrier protein]. Malonyl-CoA + Acyl-carrier protein <=> CoA + Malonyl-[acyl-carrier protein] (R01626, EC 2.3.1.39). Catalysed by [acyl-carrier-protein] S-malonyltransferase: RE97_09145.
- Links Long-chain acyl-[acyl-carrier protein] + Malonyl-[acyl-carrier protein] and Acyl-carrier protein + Long-chain 3-oxoacyl-[acyl-carrier protein]. Long-chain acyl-[acyl-carrier protein] + Malonyl-[acyl-carrier protein] <=> Long-chain 3-oxoacyl-[acyl-carrier protein] + CO2 + Acyl-carrier protein (R13258, EC 2.3.1.293). Catalysed by meromycolic acid 3-oxoacyl-[acyl-carrier protein] synthase I: RE97_09135.
- Links Very-long-chain acyl-[acyl-carrier protein] + Malonyl-[acyl-carrier protein] and Acyl-carrier protein + Very-long-chain 3-oxoacyl-[acyl-carrier protein]. Very-long-chain acyl-[acyl-carrier protein] + Malonyl-[acyl-carrier protein] <=> Very-long-chain 3-oxoacyl-[acyl-carrier protein] + CO2 + Acyl-carrier protein (R13262, EC 2.3.1.293). Catalysed by meromycolic acid 3-oxoacyl-[acyl-carrier protein] synthase I: RE97_09135.
- Ultra-long-chain mono-unsaturated acyl-[acyl-carrier protein] + Malonyl-[acyl-carrier protein] <=> Ultra-long-chain mono-unsaturated 3-oxo-fatty acyl-[acyl-carrier protein]. Ultra-long-chain mono-unsaturated acyl-[acyl-carrier protein] + Malonyl-[acyl-carrier protein] <=> Ultra-long-chain mono-unsaturated 3-oxo-fatty acyl-[acyl-carrier protein] + CO2 + Acyl-carrier protein (R13266, EC 2.3.1.293). Catalysed by meromycolic acid 3-oxoacyl-[acyl-carrier protein] synthase I: RE97_09135.
- Ultra-long-chain mono-unsaturated 3-oxo-fatty acyl-[acyl-carrier protein] <=> Ultra-long-chain mono-unsaturated (3R)-3-hydroxyacyl-[acyl-carrier protein]. Ultra-long-chain mono-unsaturated (3R)-3-hydroxyacyl-[acyl-carrier protein] + NADP+ <=> Ultra-long-chain mono-unsaturated 3-oxo-fatty acyl-[acyl-carrier protein] + NADPH + H+ (R13267, EC 1.1.1.-). Catalysed by meromycolic acid 3-oxoacyl-[acyl-carrier protein] reductase: RE97_13140.
- Ultra-long-chain mono-unsaturated (3R)-3-hydroxyacyl-[acyl-carrier protein] <=> Ultra-long-chain mono-unsaturated trans-2-enoyl-[acyl-carrier protein]. Ultra-long-chain mono-unsaturated (3R)-3-hydroxyacyl-[acyl-carrier protein] <=> Ultra-long-chain mono-unsaturated trans-2-enoyl-[acyl-carrier protein] + H2O (R13268, EC 4.2.1.-). Catalysed by meromycolic acid (3R)-3-hydroxyacyl-[acyl-carrier protein] dehydratase HadA: RE97_21065; meromycolic acid (3R)-3-hydroxyacyl-[acyl-carrier protein] dehydratase HadB: RE97_21070.
- Ultra-long-chain mono-unsaturated trans-2-enoyl-[acyl-carrier protein] <=> Ultra-long-chain mono-unsaturated acyl-[acyl-carrier protein]. Ultra-long-chain mono-unsaturated acyl-[acyl-carrier protein] + NAD+ <=> Ultra-long-chain mono-unsaturated trans-2-enoyl-[acyl-carrier protein] + NADH + H+ (R13269, EC 1.3.1.118). Catalysed by meromycolic acid enoyl-[acyl-carrier protein] reductase: RE97_13135.
- Ultra-long-chain di-unsaturated acyl-[acyl-carrier protein] + Malonyl-[acyl-carrier protein] <=> Ultra-long-chain di-unsaturated 3-oxo-fatty acyl-[acyl-carrier protein]. Ultra-long-chain di-unsaturated acyl-[acyl-carrier protein] + Malonyl-[acyl-carrier protein] <=> Ultra-long-chain di-unsaturated 3-oxo-fatty acyl-[acyl-carrier protein] + CO2 + Acyl-carrier protein (R13270, EC 2.3.1.294). Catalysed by meromycolic acid 3-oxoacyl-[acyl-carrier protein] synthase II: RE97_09130.
- Ultra-long-chain di-unsaturated 3-oxo-fatty acyl-[acyl-carrier protein] <=> Ultra-long-chain di-unsaturated (3R)-3-hydroxyacyl-[acyl-carrier protein]. Ultra-long-chain di-unsaturated (3R)-3-hydroxyacyl-[acyl-carrier protein] + NADP+ <=> Ultra-long-chain di-unsaturated 3-oxo-fatty acyl-[acyl-carrier protein] + NADPH + H+ (R13271, EC 1.1.1.-). Catalysed by meromycolic acid 3-oxoacyl-[acyl-carrier protein] reductase: RE97_13140.
- Ultra-long-chain di-unsaturated (3R)-3-hydroxyacyl-[acyl-carrier protein] <=> Ultra-long-chain di-unsaturated trans-2-enoyl-[acyl-carrier protein]. Ultra-long-chain di-unsaturated (3R)-3-hydroxyacyl-[acyl-carrier protein] <=> Ultra-long-chain di-unsaturated trans-2-enoyl-[acyl-carrier protein] + H2O (R13272, EC 4.2.1.-). Catalysed by meromycolic acid (3R)-3-hydroxyacyl-[acyl-carrier protein] dehydratase HadB: RE97_21070; meromycolic acid (3R)-3-hydroxyacyl-[acyl-carrier protein] dehydratase HadC: RE97_21075; meromycolic acid (3R)-3-hydroxyacyl-[acyl-carrier protein] dehydratase HadD: RE97_20480.
- Ultra-long-chain di-unsaturated trans-2-enoyl-[acyl-carrier protein] <=> Ultra-long-chain di-unsaturated acyl-[acyl-carrier protein]. Ultra-long-chain di-unsaturated acyl-[acyl-carrier protein] + NAD+ <=> Ultra-long-chain di-unsaturated trans-2-enoyl-[acyl-carrier protein] + NADH + H+ (R13273, EC 1.3.1.118). Catalysed by meromycolic acid enoyl-[acyl-carrier protein] reductase: RE97_13135.
- Acetyl-CoA <=> Malonyl-CoA. ATP + Acetyl-CoA + HCO3- <=> ADP + Orthophosphate + Malonyl-CoA (R00742, EC 6.4.1.2). Catalysed by acetyl-CoA carboxylase biotin carboxyl carrier protein: RE97_02230; acetyl-CoA/propionyl-CoA/long-chain acyl-CoA carboxylase, biotin carboxylase, biotin carboxyl carrier protein: RE97_01810; acetyl-CoA/propionyl-CoA carboxylase carboxyl transferase subunit: RE97_09125.
- Acetaldehyde <=> Acetate. Acetaldehyde + NAD+ + H2O <=> Acetate + NADH + H+ (R00710, EC 1.2.1.3). Catalysed by aldehyde dehydrogenase (NAD+): RE97_00525, RE97_00985, RE97_01250, RE97_06110, RE97_07375, RE97_15420, RE97_16225.
- Acetate <=> Acetyl-CoA. ATP + Acetate + CoA <=> AMP + Diphosphate + Acetyl-CoA (R00235, EC 6.2.1.1). Catalysed by acetyl-CoA synthetase: RE97_17220.
- Propanoyl-CoA + Acetyl-CoA <=> 2-Methylacetoacetyl-CoA. Propanoyl-CoA + Acetyl-CoA <=> CoA + 2-Methylacetoacetyl-CoA (R00927, EC 2.3.1.16). Catalysed by acetyl-CoA acyltransferase: RE97_02150, RE97_04475, RE97_05810, RE97_08825, RE97_15585, RE97_15780.
- cis-beta-D-Glucosyl-2-hydroxycinnamate <=> cis-2-Hydroxycinnamate. cis-beta-D-Glucosyl-2-hydroxycinnamate + H2O <=> cis-2-Hydroxycinnamate + D-Glucose (R04998, EC 3.2.1.21). Catalysed by beta-glucosidase: RE97_00695.
- Acetaldehyde <=> Acetate. Acetaldehyde + NADP+ + H2O <=> Acetate + NADPH + H+ (R00711, EC 1.2.1.-). Catalysed by aldehyde dehydrogenase: RE97_20260.
- Malonyl-CoA <=> Dodecanoyl-[acyl-carrier protein]. Malonyl-CoA + Acetyl-CoA <=> Dodecanoyl-[acyl-carrier protein] (R11671). Catalysed by 3-oxoacyl-[acyl-carrier protein] reductase: fabG (RE97_00380), RE97_02200, RE97_07015, RE97_07090, RE97_10600, RE97_11775, RE97_11950, RE97_12290, RE97_15660, RE97_16695, RE97_21995; [acyl-carrier-protein] S-malonyltransferase: RE97_09145.
- Pyruvate <=> Phosphoenolpyruvate. ATP + Pyruvate <=> ADP + Phosphoenolpyruvate (R00200, EC 2.7.1.40). Catalysed by pyruvate kinase: RE97_12640.
- Pyruvate <=> Acetyl-CoA. Pyruvate + CoA + NAD+ <=> Acetyl-CoA + CO2 + NADH + H+ (R00209, EC 1.2.1.104). Catalysed by pyruvate dehydrogenase E1 component: RE97_09155; dihydrolipoyl dehydrogenase: RE97_20280; pyruvate dehydrogenase E2 component (dihydrolipoyllysine-residue acetyltransferase): RE97_09350.
- Pyruvate <=> Acetyl-CoA. 2 Reduced ferredoxin + Acetyl-CoA + CO2 + 2 H+ <=> 2 Oxidized ferredoxin + Pyruvate + CoA (R01196, EC 1.2.7.11). Catalysed by 2-oxoglutarate/2-oxoacid ferredoxin oxidoreductase subunit alpha: RE97_07710; 2-oxoglutarate/2-oxoacid ferredoxin oxidoreductase subunit beta: RE97_07715.
- Oxaloacetate <=> Phosphoenolpyruvate. GTP + Oxaloacetate <=> GDP + Phosphoenolpyruvate + CO2 (R00431, EC 4.1.1.32). Catalysed by phosphoenolpyruvate carboxykinase (GTP): RE97_00600.
- Oxaloacetate <=> Phosphoenolpyruvate. ITP + Oxaloacetate <=> IDP + Phosphoenolpyruvate + CO2 (R00726, EC 4.1.1.32). Catalysed by phosphoenolpyruvate carboxykinase (GTP): RE97_00600.
- 4-Coumarate <=> 4-Hydroxystyrene. 4-Coumarate <=> 4-Hydroxystyrene + CO2 (R02952, EC 4.1.1.102). Catalysed by flavin prenyltransferase: RE97_10975.
- Sinapyl alcohol <=> Syringyl lignin (R03919, EC 1.11.1.21). Catalysed by catalase-peroxidase: RE97_10805.
- Dopamine <=> 3,4-Dihydroxyphenylacetaldehyde. Dopamine + H2O + Oxygen <=> 3,4-Dihydroxyphenylacetaldehyde + Ammonia + Hydrogen peroxide (R04300, EC 1.4.3.4). Catalysed by monoamine oxidase: RE97_02725.
- L-Tyrosine <=> 3-(4-Hydroxyphenyl)pyruvate. L-Tyrosine + 2-Oxoglutarate <=> 3-(4-Hydroxyphenyl)pyruvate + L-Glutamate (R00734, EC 2.6.1.9). Catalysed by histidinol-phosphate aminotransferase: RE97_12720, RE97_18020, RE97_21590.
- Coniferyl alcohol <=> Guaiacyl lignin (R02596, EC 1.11.1.21). Catalysed by catalase-peroxidase: RE97_10805.
- 4-Coumaryl alcohol <=> p-Hydroxyphenyl lignin (R04007, EC 1.11.1.21). Catalysed by catalase-peroxidase: RE97_10805.
- Isopentenyl diphosphate + Geranyl diphosphate <=> 2-cis,6-trans-Farnesyl diphosphate. Geranyl diphosphate + Isopentenyl diphosphate <=> 2-cis,6-trans-Farnesyl diphosphate + Diphosphate (R08528, EC 2.5.1.68). Catalysed by short-chain Z-isoprenyl diphosphate synthase: RE97_05525.
- 2-cis,6-trans-Farnesyl diphosphate <=> trans,octacis-Decaprenyl diphosphate. 2-cis,6-trans-Farnesyl diphosphate + 7 Isopentenyl diphosphate <=> trans,octacis-Decaprenyl diphosphate + 7 Diphosphate (R09244, EC 2.5.1.86). Catalysed by trans,polycis-decaprenyl diphosphate synthase: RE97_08405.
- Dimethylallyl diphosphate <=> tRNA containing 6-isopentenyladenosine. Dimethylallyl diphosphate + tRNA adenine <=> Diphosphate + tRNA containing 6-isopentenyladenosine (R01122, EC 2.5.1.75). Catalysed by tRNA dimethylallyltransferase: RE97_04760.
- Dimethylallyl diphosphate <=> 1-Hydroxy-2-methyl-2-butenyl 4-diphosphate. Dimethylallyl diphosphate + 2 Oxidized ferredoxin + H2O <=> 1-Hydroxy-2-methyl-2-butenyl 4-diphosphate + 2 Reduced ferredoxin + 2 H+ (R08210, EC 1.17.7.4). Catalysed by 4-hydroxy-3-methylbut-2-en-1-yl diphosphate reductase: RE97_05620.
- Menaquinone <=> Menaquinol. Menaquinone + H+ + NADH <=> Menaquinol + NAD+ (R02964, EC 1.6.5.2). Catalysed by NAD(P)H dehydrogenase (quinone): RE97_03745.
- 2,3-Dihydroxybenzoate <=> Enterochelin. 6 ATP + 3 2,3-Dihydroxybenzoate + 3 L-Serine <=> Enterochelin + 6 AMP + 6 Diphosphate (R07644, EC 6.3.2.14). Catalysed by enterobactin synthetase component D / holo-[acyl-carrier protein] synthase: RE97_04465.
- Isochorismate <=> Salicylate. Isochorismate <=> Salicylate + Pyruvate (R06602, EC 4.2.99.21). Catalysed by salicylate synthetase: RE97_08075.
- Phylloquinol <=> Phylloquinone. Phylloquinone + NADH + H+ <=> Phylloquinol + NAD+ (R03816, EC 1.6.5.2). Catalysed by NAD(P)H dehydrogenase (quinone): RE97_03745.
- Diacetyl <=> (S)-Acetoin. Diacetyl + NADH + H+ <=> (S)-Acetoin + NAD+ (R09078, EC 1.1.1.304). Catalysed by meso-butanediol dehydrogenase / (S,S)-butanediol dehydrogenase / diacetyl reductase: RE97_18885.
- L-Valine <=> 3-Methyl-2-oxobutanoic acid. L-Valine + Pyruvate <=> 3-Methyl-2-oxobutanoic acid + L-Alanine (R01215, EC 2.6.1.66). Catalysed by alanine-synthesizing transaminase: RE97_19640.
- 2-Oxoglutarate <=> Succinyl-CoA. 2 Reduced ferredoxin + Succinyl-CoA + CO2 + 2 H+ <=> 2 Oxidized ferredoxin + 2-Oxoglutarate + CoA (R01197, EC 1.2.7.11, 1.2.7.3). Catalysed by 2-oxoglutarate/2-oxoacid ferredoxin oxidoreductase subunit alpha: RE97_07710; 2-oxoglutarate/2-oxoacid ferredoxin oxidoreductase subunit beta: RE97_07715.
- 2-Oxoglutarate <=> Succinyl-CoA. 2-Oxoglutarate + CoA + NAD+ <=> Succinyl-CoA + CO2 + NADH + H+ (R08549, EC 1.2.1.105). Catalysed by dihydrolipoyl dehydrogenase: RE97_20280; multifunctional 2-oxoglutarate metabolism enzyme: kgd (RE97_06355).
- L-Glutamate <=> 2-Oxoglutarate. 2 L-Glutamate + NADP+ <=> L-Glutamine + 2-Oxoglutarate + NADPH + H+ (R00114, EC 1.4.1.13). Catalysed by glutamate synthase (NADPH) large chain: RE97_18430; glutamate synthase (NADPH) small chain: gltD (RE97_18425).
- L-Glutamate <=> L-Glutamyl 5-phosphate. ATP + L-Glutamate <=> ADP + L-Glutamyl 5-phosphate (R00239, EC 2.7.2.11). Catalysed by glutamate 5-kinase: RE97_07775.
- L-Glutamate <=> N-Acetyl-L-glutamate. Acetyl-CoA + L-Glutamate <=> CoA + N-Acetyl-L-glutamate (R00259, EC 2.3.1.1). Catalysed by amino-acid N-acetyltransferase: RE97_04670; glutamate N-acetyltransferase / amino-acid N-acetyltransferase: RE97_12365; N-acetylglutamate synthase: RE97_20085.
- N-Acetyl-L-glutamate <=> N-Acetyl-L-glutamate 5-phosphate. ATP + N-Acetyl-L-glutamate <=> ADP + N-Acetyl-L-glutamate 5-phosphate (R02649, EC 2.7.2.8). Catalysed by acetylglutamate kinase: RE97_12360.
- Uroporphyrinogen I <=> Coproporphyrinogen I. Uroporphyrinogen I <=> Coproporphyrinogen I + 4 CO2 (R04972, EC 4.1.1.37). Catalysed by uroporphyrinogen decarboxylase: RE97_04980.
- Protoporphyrin <=> Magnesium protoporphyrin. ATP + Protoporphyrin + Magnesium cation + H2O <=> ADP + Orthophosphate + Magnesium protoporphyrin + 2 H+ (R03877, EC 6.6.1.1). Catalysed by magnesium chelatase subunit D: RE97_04355; magnesium chelatase subunit I: RE97_14695.
- Heme <=> Heme O. Heme + H2O + trans,trans-Farnesyl diphosphate <=> Heme O + Diphosphate (R07411, EC 2.5.1.141). Catalysed by heme o synthase: RE97_13295.
- Heme O <=> Heme A. Heme O + H2O + 2 Acceptor <=> Heme A + 2 Reduced acceptor (R07412, EC 1.17.99.9). Catalysed by heme a synthase: RE97_13280.
- 3-Phospho-D-glycerate <=> 3-Phospho-D-glyceroyl phosphate. ATP + 3-Phospho-D-glycerate <=> ADP + 3-Phospho-D-glyceroyl phosphate (R01512, EC 2.7.2.3). Catalysed by phosphoglycerate kinase: pgk (RE97_13365).
- 3-Phospho-D-glycerate <=> 3-Phosphonooxypyruvate. 3-Phospho-D-glycerate + NAD+ <=> 3-Phosphonooxypyruvate + NADH + H+ (R01513, EC 1.1.1.95). Catalysed by D-3-phosphoglycerate dehydrogenase / 2-oxoglutarate reductase: RE97_03755, RE97_21505.
- L-Serine <=> Pyruvate. L-Serine <=> Pyruvate + Ammonia (R00220, EC 4.3.1.19). Catalysed by threonine dehydratase: RE97_12875.
- L-Serine <=> O-Phospho-L-serine. O-Phospho-L-serine + H2O <=> L-Serine + Orthophosphate (R00582, EC 3.1.3.3). Catalysed by phosphoserine phosphatase: RE97_03455.
- O-Phospho-L-serine <=> 3-Phosphonooxypyruvate. O-Phospho-L-serine + 2-Oxoglutarate <=> 3-Phosphonooxypyruvate + L-Glutamate (R04173, EC 2.6.1.52). Catalysed by phosphoserine aminotransferase: RE97_15085.
- L-Serine <=> L-Cysteine. L-Serine + Hydrogen sulfide <=> L-Cysteine + H2O (R00891, EC 4.2.1.22). Catalysed by cystathionine beta-synthase: RE97_14065.
- L-Serine <=> L-Cystathionine. L-Serine + L-Homocysteine <=> L-Cystathionine + H2O (R01290, EC 4.2.1.22). Catalysed by cystathionine beta-synthase: RE97_14065.
- L-Cystathionine <=> L-Cysteine. L-Cystathionine + H2O <=> L-Cysteine + Ammonia + 2-Oxobutanoate (R01001, EC 4.4.1.1). Catalysed by cystathionine gamma-lyase: RE97_03655.
- L-Cystathionine <=> L-Homocysteine. L-Cystathionine + H2O <=> L-Homocysteine + Ammonia + Pyruvate (R01286, EC 4.4.1.13). Catalysed by cysteine-S-conjugate beta-lyase: RE97_08850.
- L-Homocysteine <=> L-Methionine. 5-Methyltetrahydrofolate + L-Homocysteine <=> Tetrahydrofolate + L-Methionine (R00946, EC 2.1.1.13). Catalysed by 5-methyltetrahydrofolate--homocysteine methyltransferase: RE97_09835.
- 2-(2'-Methylthio)ethylmalic acid <=> 3-(2'-Methylthio)ethylmalic acid (R08620, EC 4.2.1.170). Catalysed by 3-isopropylmalate/(R)-2-methylmalate dehydratase large subunit: RE97_03800, RE97_07815.
- 2-Oxo-5-methylthiopentanoic acid <=> Homomethionine. 2-Oxo-5-methylthiopentanoic acid + L-Amino acid <=> Homomethionine + 2-Oxo acid (R08622, EC 2.6.1.-). Catalysed by branched-chain amino acid aminotransferase: RE97_09385.
- L-Homocysteine <=> L-Methionine. 5-Methyltetrahydropteroyltri-L-glutamate + L-Homocysteine <=> Tetrahydropteroyltri-L-glutamate + L-Methionine (R04405, EC 2.1.1.14). Catalysed by 5-methyltetrahydropteroyltriglutamate--homocysteine methyltransferase: RE97_05740.
- L-Homocysteine <=> L-Methionine. S-Methyl-L-methionine + L-Homocysteine <=> 2 L-Methionine (R11063, EC 2.1.1.10). Catalysed by homocysteine S-methyltransferase: RE97_07700.
- D-Glycerate <=> 2-Phospho-D-glycerate. D-Glycerate + ATP <=> 2-Phospho-D-glycerate + ADP (R08572, EC 2.7.1.165). Catalysed by glycerate 2-kinase: RE97_09410.
- 2-Phospho-D-glycerate <=> Phosphoenolpyruvate. 2-Phospho-D-glycerate <=> Phosphoenolpyruvate + H2O (R00658, EC 4.2.1.11). Catalysed by enolase 1/2/3: RE97_03235, RE97_14260.
- 2-Phospho-D-glycerate <=> 3-Phospho-D-glycerate (R01518, EC 5.4.2.11). Catalysed by 2,3-bisphosphoglycerate-dependent phosphoglycerate mutase: gpmA (RE97_20405).
- Ammonia <=> L-Glutamine. L-Glutamine + H2O <=> L-Glutamate + Ammonia (R00256, EC 3.5.1.2, 6.3.5.5). Catalysed by carbamoyl-phosphate synthase large subunit: carB; carbamoyl-phosphate synthase small subunit: RE97_13590; phosphoribosylformylglycinamidine synthase subunit PurQ / glutaminase: RE97_16110.
- L-Proline <=> (S)-1-Pyrroline-5-carboxylate. L-Proline + NAD+ <=> (S)-1-Pyrroline-5-carboxylate + NADH + H+ (R01248, EC 1.5.1.2). Catalysed by pyrroline-5-carboxylate reductase: RE97_20455.
- L-Proline <=> (S)-1-Pyrroline-5-carboxylate. L-Proline + NADP+ <=> (S)-1-Pyrroline-5-carboxylate + NADPH + H+ (R01251, EC 1.5.1.2). Catalysed by pyrroline-5-carboxylate reductase: RE97_20455.
- L-Proline <=> (S)-1-Pyrroline-5-carboxylate. L-Proline + Quinone <=> (S)-1-Pyrroline-5-carboxylate + Hydroquinone (R01253, EC 1.5.5.2). Catalysed by proline dehydrogenase: RE97_06065.
- ATP + Glycerol <=> ADP + sn-Glycerol 3-phosphate (R00847, EC 2.7.1.30). Catalysed by glycerol kinase: glpK (RE97_17500).
- Links sn-Glycerol 3-phosphate and Glycerol. sn-Glycerol 3-phosphate + H2O <=> Glycerol + Orthophosphate (R00841, EC 3.1.3.21). Catalysed by glycerol-1-phosphatase: RE97_12180.
- Links 1-Acylglycerol and Glycerol. 1-Acylglycerol + H2O <=> Glycerol + Fatty acid (R01351, EC 3.1.1.23). Catalysed by acylglycerol lipase: RE97_00710.
- Links D-Glyceraldehyde and D-Glycerate. D-Glyceraldehyde + NAD+ + H2O <=> D-Glycerate + NADH + H+ (R01752, EC 1.2.1.3). Catalysed by aldehyde dehydrogenase (NAD+): RE97_00525, RE97_00985, RE97_01250, RE97_06110, RE97_07375, RE97_15420, RE97_16225.
- CDP-diacylglycerol <=> Phosphatidylserine. CDP-diacylglycerol + L-Serine <=> CMP + Phosphatidylserine (R01800, EC 2.7.8.8). Catalysed by CDP-diacylglycerol---serine O-phosphatidyltransferase: RE97_20145.
- Phosphatidylserine <=> Phosphatidylethanolamine. Phosphatidylserine <=> Phosphatidylethanolamine + CO2 (R02055, EC 4.1.1.65). Catalysed by phosphatidylserine decarboxylase: RE97_20150.
- Phosphatidate <=> CDP-diacylglycerol. CTP + Phosphatidate <=> Diphosphate + CDP-diacylglycerol (R01799, EC 2.7.7.41). Catalysed by phosphatidate cytidylyltransferase: RE97_04230.
- Phosphatidate <=> 1-Acyl-sn-glycerol 3-phosphate. Phosphatidate + CoA <=> 1-Acyl-sn-glycerol 3-phosphate + Acyl-CoA (R02241, EC 2.3.1.51). Catalysed by 1-acyl-sn-glycerol-3-phosphate acyltransferase: RE97_09525.
- Links Triacylglycerol and 1,2-Diacyl-sn-glycerol. Triacylglycerol + CoA <=> 1,2-Diacyl-sn-glycerol + Acyl-CoA (R02251, EC 2.3.1.20). Catalysed by wax synthase / diacylglycerol O-acyltransferase: RE97_00550, RE97_01430, RE97_02095, RE97_07575, RE97_11890, RE97_13410, RE97_17535; diacylglycerol O-acyltransferase / trehalose O-mycolyltransferase / mycolyltransferase Ag85: RE97_01165, RE97_11100, RE97_18210.
- ADP <=> ATP. ATP + NDP <=> ADP + Nucleoside triphosphate (R00331, EC 2.7.4.6). Catalysed by nucleoside-diphosphate kinase: RE97_07750.
- L-Ornithine <=> L-Glutamate 5-semialdehyde. L-Ornithine + 2-Oxoglutarate <=> L-Glutamate 5-semialdehyde + L-Glutamate (R00667, EC 2.6.1.13). Catalysed by ornithine--oxo-acid transaminase: rocD (RE97_08645).
- L-Glutamate 5-semialdehyde <=> L-Glutamyl 5-phosphate. L-Glutamate 5-semialdehyde + Orthophosphate + NADP+ <=> L-Glutamyl 5-phosphate + NADPH + H+ (R03313, EC 1.2.1.41). Catalysed by glutamate-5-semialdehyde dehydrogenase: proA (RE97_07855).
- N-Acetyl-L-glutamate 5-semialdehyde <=> N-Acetyl-L-glutamate 5-phosphate. N-Acetyl-L-glutamate 5-semialdehyde + Orthophosphate + NADP+ <=> N-Acetyl-L-glutamate 5-phosphate + NADPH + H+ (R03443, EC 1.2.1.38). Catalysed by N-acetyl-gamma-glutamyl-phosphate reductase: RE97_12370.
- S-Adenosylmethioninamine + Putrescine <=> Spermidine. S-Adenosylmethioninamine + Putrescine <=> 5'-Methylthioadenosine + Spermidine (R01920, EC 2.5.1.16). Catalysed by spermidine synthase: RE97_14030.
- sn-Glycerol 3-phosphate <=> Glycerone phosphate. sn-Glycerol 3-phosphate + NAD+ <=> Glycerone phosphate + NADH + H+ (R00842, EC 1.1.1.94). Catalysed by glycerol-3-phosphate dehydrogenase (NAD(P)+): RE97_03830, RE97_20810.

Name of this pathway: Biosynthesis of secondary metabolites - Mycobacterium avium subsp. paratuberculosis E93
KEGG pathway mavu01110
